minimal_trustworthy_baseline_v1_glucose_corrected_TH (nk17111025-hub/ATCC23270-GEM): Pentose phosphate pathway
Organism: an organism or community that the file does not name
8 reactions.
The model file names no subsystems; reactions are grouped by the subsystem or pathway that their identifiers have in BiGG, VMH, KEGG or MetaCyc, so a group may be only a fragment of its pathway.

reaction | equation | compartment | EC | gene rule | PMID
PGL: 6-phosphogluconolactonase | H2O + D-Glucono-1,5-lactone_6-phosphate ⇌ H+ + 6-Phospho-D-gluconate | cytoplasm | 3.1.1.31 | - | -
G6PDH2: glucose 6-phosphate dehydrogenase | H+ + NADPH + D-Glucono-1,5-lactone_6-phosphate ⇌ NADP + beta-D-Glucose_6-phosphate | cytoplasm | - | - | -
FBA3: Sedoheptulose 1,7-bisphosphate D-glyceraldehyde-3-phosphate-lyase | D-Erythrose_4-phosphate + Glycerone_phosphate ⇌ Sedoheptulose_1,7-bisphosphate | cytoplasm | 4.1.2, 4.1.2.13 | - | -
RPE: ribulose 5-phosphate 3-epimerase | D-Ribulose_5-phosphate ⇌ D-Xylulose_5-phosphate | cytoplasm | 5.1.3.1 | - | -
TKT1: transketolase | D-Erythrose_4-phosphate + D-Xylulose_5-phosphate ⇌ D-Glyceraldehyde_3-phosphate + beta-D-Fructose_6-phosphate | cytoplasm | 2.2.1.1 | - | -
TALA: transaldolase | D-Glyceraldehyde_3-phosphate + Sedoheptulose_7-phosphate ⇌ D-Erythrose_4-phosphate + beta-D-Fructose_6-phosphate | cytoplasm | 2.2.1.2 | - | -
TKT2: transketolase | D-Glyceraldehyde_3-phosphate + Sedoheptulose_7-phosphate ⇌ D-Ribose_5-phosphate + D-Xylulose_5-phosphate | cytoplasm | 2.2.1.1 | - | -
RPI: ribose-5-phosphate isomerase | D-Ribose_5-phosphate → D-Ribulose_5-phosphate | cytoplasm | 5.3.1.6 | - | -